Oxidative Phosphorylation in Kosmotoga pacifica
Subsystem of KBase model GCF_001027025.1, a genome-scale metabolic model of Kosmotoga pacifica. It holds 4 reactions and 2 genes.
The model file names no subsystems; reactions are grouped by the subsystem or pathway that their identifiers have in BiGG, VMH, KEGG or MetaCyc, so a group may be only a fragment of its pathway.

- L-Lactate + Ubiquinone-8 => Pyruvate + Ubiquinol-8 in the cytosol. lactate oxidation (EC 1.1.2.3), encoded by IX53_RS05095.
- NADH [cytosol] + 3 H+ [cytosol] + Menaquinone 8 [cytosol] => NAD [cytosol] + 2 H+ [extracellular space] + Menaquinol 8 [cytosol]. NADH dehydrogenase (menaquinone-8 & 2 protons) (EC 1.6.5.3), encoded by IX53_RS07750.
- NADH [cytosol] + 3.8 H+ [cytosol] + 2-Demethylmenaquinone 8 [cytosol] <=> NAD [cytosol] + 2.8 H+ [extracellular space] + 2-Demethylmenaquinol 8 [cytosol]. NADH dehydrogenase (demethylmenaquinone-8 & 2.8 protons) (EC 1.6.5.3), encoded by IX53_RS07750.
- L-Lactate + Menaquinone 8 => Pyruvate + Menaquinol 8 in the cytosol. L-Lactate dehydrogenase (menaquinone) (EC 1.1.2.3), encoded by IX53_RS05095.

Genes: IX53_RS05095, IX53_RS07750